L-threonine degradation I in an organism or community that the file does not name
Subsystem of GCA_002222615.2 (dienerlab/2026_strain_course), a genome-scale metabolic model of an organism or community that the file does not name. It holds 7 reactions and 5 genes.

reaction | equation | compartment | EC | gene rule | PMID
rxn00225_c0: ATP:acetate phosphotransferase | ATP + Acetate <-> ADP + Acetylphosphate | cytosol | 2.7.2.1 | CP022412_2_1054 or CP022412_2_2479 | -
rxn00985_c0: ATP:propanoate phosphotransferase | ATP + Propionate <-> ADP + Propionyl phosphate | cytosol | 2.7.2.15, 2.7.2.1 | CP022412_2_1054 or CP022412_2_2479 | -
rxn00670_c0: propanoyl-CoA:phosphate propanoyltransferase | Phosphate + Propionyl-CoA <-> CoA + Propionyl phosphate | cytosol | 2.3.1.222 | CP022412_2_1053 | -
rxn01236_c0: ATP:butanoate 1-phosphotransferase | ATP + Butyrate <-> ADP + Butanoylphosphate | cytosol | 2.7.2.7, 2.7.2.1, 2.7.2.15, 2.7.2.14 | CP022412_2_263 | -
rxn02812_c0: ATP:branched-chain-fatty-acid 1-phosphotransferase | H+ + ATP + Isobutyrate <-> ADP + 2-Methylpropionyl phosphate | cytosol | 2.7.2.7, 2.7.2.1, 2.7.2.15, 2.7.2.14 | CP022412_2_263 | -
rxn04794_c0: propanoyl-CoA:formate C-propanoyltransferase | CoA + 2-Oxobutyrate -> Formate + Propionyl-CoA | cytosol | 2.3.1.-, 2.3.1.54 | CP022412_2_1872 | -
rxn44493_c0: 2-iminopropanoate deaminase | H2O + 2-iminiopropanoate -> Pyruvate + NH3 | cytosol | 3.5.99.10 | - | -